One subsystem of EL (cumbof/muODE), a genome-scale metabolic model of an organism or community that the file does not name: 3 reactions and 2 genes.

1. ATP phosphohydrolase (protein-secreting), EC 7.1.2.2
   H2O + ATP => H+ + ADP + Phosphate  (cytosol)
   Genes: CP001726_1_1042

2. UTP:ammonia ligase(ADP-forming), EC 6.3.4.2
   NH3 + ATP + UTP => 2 H+ + ADP + Phosphate + CTP  (cytosol)
   Genes: CP001726_1_2101

3. UTP:L-glutamine amido-ligase (ADP-forming), EC 6.3.4.2
   H2O + ATP + UTP + L-Glutamine => 2 H+ + ADP + Phosphate + L-Glutamate + CTP  (cytosol)
   Genes: CP001726_1_2101

Subsystem: UTP and CTP dephosphorylation II